A KEGG organism pathway
Organism: Pseudoalteromonas sp. LC2018020214 (Prokaryotes > Bacteria > other Gammaproteobacteria > Pseudoalteromonas)
The steps and any description are KEGG's general ones. This genome's genes are matched to them by orthology.

Reactions:
* UDP-N-acetyl-alpha-D-glucosamine => UDP-N-acetyl-3-(1-carboxyvinyl)-D-glucosamine. Phosphoenolpyruvate + UDP-N-acetyl-alpha-D-glucosamine <=> UDP-N-acetyl-3-(1-carboxyvinyl)-D-glucosamine + Orthophosphate (R00660, EC 2.5.1.7). Catalysed by UDP-N-acetylglucosamine 1-carboxyvinyltransferase: murA (JG479_02970).
* UDP-N-acetyl-3-(1-carboxyvinyl)-D-glucosamine => UDP-N-acetylmuramate. UDP-N-acetylmuramate + NAD+ <=> UDP-N-acetyl-3-(1-carboxyvinyl)-D-glucosamine + NADH + H+ (R03191, EC 1.3.1.98). Catalysed by UDP-N-acetylmuramate dehydrogenase: murB (JG479_00590).
* UDP-N-acetylmuramate => UDP-N-acetylmuramoyl-L-alanine. ATP + UDP-N-acetylmuramate + L-Alanine <=> ADP + Orthophosphate + UDP-N-acetylmuramoyl-L-alanine (R03193, EC 6.3.2.8). Catalysed by UDP-N-acetylmuramate--alanine ligase: murC (JG479_03155).
* UDP-N-acetylmuramoyl-L-alanine => UDP-N-acetylmuramoyl-L-alanyl-D-glutamate. ATP + UDP-N-acetylmuramoyl-L-alanine + D-Glutamate <=> ADP + Orthophosphate + UDP-N-acetylmuramoyl-L-alanyl-D-glutamate (R02783, EC 6.3.2.9). Catalysed by UDP-N-acetylmuramoylalanine--D-glutamate ligase: murD (JG479_03140).
* UDP-N-acetylmuramoyl-L-alanyl-gamma-D-glutamyl-L-lysine + D-Alanyl-D-alanine => UDPMurNAc(oyl-L-Ala-D-gamma-Glu-L-Lys-D-Ala-D-Ala). ATP + UDP-N-acetylmuramoyl-L-alanyl-gamma-D-glutamyl-L-lysine + D-Alanyl-D-alanine <=> ADP + Orthophosphate + UDPMurNAc(oyl-L-Ala-D-gamma-Glu-L-Lys-D-Ala-D-Ala) (R04573, EC 6.3.2.10). Catalysed by UDP-N-acetylmuramoyl-tripeptide--D-alanyl-D-alanine ligase: murF (JG479_03130).
* UDPMurNAc(oyl-L-Ala-D-gamma-Glu-L-Lys-D-Ala-D-Ala) + di-trans,poly-cis-Undecaprenyl phosphate => MurAc(oyl-L-Ala-D-gamma-Glu-L-Lys-D-Ala-D-Ala)-diphospho-undecaprenol. UDPMurNAc(oyl-L-Ala-D-gamma-Glu-L-Lys-D-Ala-D-Ala) + di-trans,poly-cis-Undecaprenyl phosphate <=> UMP + MurAc(oyl-L-Ala-D-gamma-Glu-L-Lys-D-Ala-D-Ala)-diphospho-undecaprenol (R05629, EC 2.7.8.13). Catalysed by phospho-N-acetylmuramoyl-pentapeptide-transferase: mraY (JG479_03135).
* MurAc(oyl-L-Ala-D-gamma-Glu-L-Lys-D-Ala-D-Ala)-diphospho-undecaprenol => Undecaprenyl-diphospho-N-acetylmuramoyl-(N-acetylglucosamine)-L-alanyl-gamma-D-glutamyl-L-lysyl-D-alanyl-D-alanine. MurAc(oyl-L-Ala-D-gamma-Glu-L-Lys-D-Ala-D-Ala)-diphospho-undecaprenol + UDP-N-acetyl-alpha-D-glucosamine <=> Undecaprenyl-diphospho-N-acetylmuramoyl-(N-acetylglucosamine)-L-alanyl-gamma-D-glutamyl-L-lysyl-D-alanyl-D-alanine + UDP (R05662, EC 2.4.1.227). Catalysed by UDP-N-acetylglucosamine--N-acetylmuramyl-(pentapeptide) pyrophosphoryl-undecaprenol N-acetylglucosamine transferase: murG (JG479_03150).
* UDP-N-acetylmuramoyl-L-alanyl-D-glutamate => UDP-N-acetylmuramoyl-L-alanyl-gamma-D-glutamyl-meso-2,6-diaminopimelate. ATP + UDP-N-acetylmuramoyl-L-alanyl-D-glutamate + meso-2,6-Diaminoheptanedioate <=> ADP + Orthophosphate + UDP-N-acetylmuramoyl-L-alanyl-gamma-D-glutamyl-meso-2,6-diaminopimelate (R02788, EC 6.3.2.13). Catalysed by UDP-N-acetylmuramoyl-L-alanyl-D-glutamate--2,6-diaminopimelate ligase: murE (JG479_03125).
* UDP-N-acetylmuramoyl-L-alanyl-gamma-D-glutamyl-meso-2,6-diaminopimelate + D-Alanyl-D-alanine => UDP-N-acetylmuramoyl-L-alanyl-D-glutamyl-6-carboxy-L-lysyl-D-alanyl-D-alanine. ATP + UDP-N-acetylmuramoyl-L-alanyl-gamma-D-glutamyl-meso-2,6-diaminopimelate + D-Alanyl-D-alanine <=> ADP + Orthophosphate + UDP-N-acetylmuramoyl-L-alanyl-D-glutamyl-6-carboxy-L-lysyl-D-alanyl-D-alanine (R04617, EC 6.3.2.10). Catalysed by UDP-N-acetylmuramoyl-tripeptide--D-alanyl-D-alanine ligase: murF.
* UDP-N-acetylmuramoyl-L-alanyl-D-glutamyl-6-carboxy-L-lysyl-D-alanyl-D-alanine + di-trans,poly-cis-Undecaprenyl phosphate => Undecaprenyl-diphospho-N-acetylmuramoyl-L-alanyl-D-glutamyl-meso-2,6-diaminopimeloyl-D-alanyl-D-alanine. UDP-N-acetylmuramoyl-L-alanyl-D-glutamyl-6-carboxy-L-lysyl-D-alanyl-D-alanine + di-trans,poly-cis-Undecaprenyl phosphate <=> UMP + Undecaprenyl-diphospho-N-acetylmuramoyl-L-alanyl-D-glutamyl-meso-2,6-diaminopimeloyl-D-alanyl-D-alanine (R05630, EC 2.7.8.13). Catalysed by phospho-N-acetylmuramoyl-pentapeptide-transferase: mraY.
* Undecaprenyl-diphospho-N-acetylmuramoyl-L-alanyl-D-glutamyl-meso-2,6-diaminopimeloyl-D-alanyl-D-alanine => Undecaprenyl-diphospho-N-acetylmuramoyl-(N-acetylglucosamine)-L-alanyl-D-glutamyl-meso-2,6-diaminopimeloyl-D-alanyl-D-alanine. Undecaprenyl-diphospho-N-acetylmuramoyl-L-alanyl-D-glutamyl-meso-2,6-diaminopimeloyl-D-alanyl-D-alanine + UDP-N-acetyl-alpha-D-glucosamine <=> Undecaprenyl-diphospho-N-acetylmuramoyl-(N-acetylglucosamine)-L-alanyl-D-glutamyl-meso-2,6-diaminopimeloyl-D-alanyl-D-alanine + UDP (R05032, EC 2.4.1.227). Catalysed by UDP-N-acetylglucosamine--N-acetylmuramyl-(pentapeptide) pyrophosphoryl-undecaprenol N-acetylglucosamine transferase: murG.
* UDP-N-acetyl-3-(1-carboxyvinyl)-D-glucosamine => UDP-N-acetylmuramate. UDP-N-acetylmuramate + NADP+ <=> UDP-N-acetyl-3-(1-carboxyvinyl)-D-glucosamine + NADPH + H+ (R03192, EC 1.3.1.98). Catalysed by UDP-N-acetylmuramate dehydrogenase: murB.
* D-Alanine <=> D-Alanyl-D-alanine. ATP + 2 D-Alanine <=> ADP + Orthophosphate + D-Alanyl-D-alanine (R01150, EC 6.3.2.4). Catalysed by D-alanine-D-alanine ligase: JG479_03160.
* trans,trans-Farnesyl diphosphate => di-trans,poly-cis-Undecaprenyl diphosphate. trans,trans-Farnesyl diphosphate + 8 Isopentenyl diphosphate <=> di-trans,poly-cis-Undecaprenyl diphosphate + 8 Diphosphate (R06447, EC 2.5.1.31). Catalysed by undecaprenyl diphosphate synthase: JG479_05225.
* di-trans,poly-cis-Undecaprenyl diphosphate => di-trans,poly-cis-Undecaprenyl phosphate. di-trans,poly-cis-Undecaprenyl diphosphate + H2O <=> di-trans,poly-cis-Undecaprenyl phosphate + Orthophosphate (R05627, EC 3.6.1.27). Catalysed by undecaprenyl-diphosphatase: JG479_12570; undecaprenyl-diphosphatase: JG479_01710.

Other genes on the map:
* JG479_01775: PBP1A family penicillin-binding protein [K05366; EC 2.4.99.28, 3.4.16.4]
* mrcB (JG479_12215): (GenBank) penicillin-binding protein 1B [K05365; EC 2.4.99.28, 3.4.16.4]
* ftsW (JG479_03145): (GenBank) cell division protein FtsW [K03588; EC 2.4.99.28]
* rodA (JG479_10950): (GenBank) rod shape-determining protein RodA [K05837; EC 2.4.99.28]
* mrdA (JG479_10945): (GenBank) penicillin-binding protein 2 [K05515; EC 3.4.16.4]
* JG479_03120: peptidoglycan glycosyltransferase FtsI [K03587; EC 3.4.16.4]
* JG479_10960: serine hydrolase [K07258; EC 3.4.16.4]
* pbp4b (JG479_13600): (GenBank) penicillin binding protein PBP4B [K21469; EC 3.4.16.4]

Name of this pathway: Peptidoglycan biosynthesis - Pseudoalteromonas sp. LC2018020214
KEGG pathway pslc00550
Class: Metabolism > Glycan biosynthesis and metabolism

Peptidoglycan is a macromolecule made of long aminosugar strands cross-linked by short peptides. It forms the cell wall in bacteria surrounding the cytoplasmic membrane. The glycan strands are typically comprised of repeating N-acetylglucosamine (GlcNAc) and N-acetylmuramic acid (MurNAc) disaccharides. Each MurNAc is linked to a peptide of three to five amino acid residues. Disaccharide subunits are first assembled on the cytoplasmic side of the bacterial membrane on a polyisoprenoid anchor (lipid I and II). Polymerization of disaccharide subunits by transglycosylases and cross-linking of glycan strands by transpeptidases occur on the other side of the membrane. Bacterial cell wall biosynthesis inhibitors form a major class of antibiotics.
